Biosynthesis of secondary metabolites - Acinetobacter baumannii BJAB07104 (part 2 of 3)
KEGG pathway abj01110
Organism: Acinetobacter baumannii BJAB07104 (Prokaryotes > Bacteria > other Gammaproteobacteria > Acinetobacter)
Derived from the reference map by orthology, which does not show that the pathway is active here.

## C5 isoprenoid biosynthesis, non-mevalonate pathway (module M00096, partly present)
Step 7: 1-Hydroxy-2-methyl-2-butenyl 4-diphosphate <=> Isopentenyl diphosphate. 1-Hydroxy-2-methyl-2-butenyl 4-diphosphate + 2 Reduced ferredoxin + 2 H+ <=> Isopentenyl diphosphate + 2 Oxidized ferredoxin + H2O (R05884, EC 1.17.7.4). Catalysed by 4-hydroxy-3-methylbut-2-en-1-yl diphosphate reductase: BJAB07104_03460.
Step 8: Isopentenyl diphosphate <=> Dimethylallyl diphosphate. Reaction R01123. No gene is listed for this step.

## Lysine biosynthesis, DAP aminotransferase pathway, aspartate => lysine (module M00527, partly present)
Step 1: L-Aspartate <=> 4-Phospho-L-aspartate. Reaction R00480 (BJAB07104_01323), as in step 1 of module M00018.
Step 2: 4-Phospho-L-aspartate <=> L-Aspartate 4-semialdehyde. Reaction R02291 (BJAB07104_00483), as in step 2 of module M00018.
Step 3: L-Aspartate 4-semialdehyde <=> (2S,4S)-4-Hydroxy-2,3,4,5-tetrahydrodipicolinate. L-Aspartate 4-semialdehyde + Pyruvate <=> (2S,4S)-4-Hydroxy-2,3,4,5-tetrahydrodipicolinate + H2O (R10147, EC 4.3.3.7). Catalysed by 4-hydroxy-tetrahydrodipicolinate synthase: BJAB07104_00237, BJAB07104_01012, BJAB07104_03719.
Step 4: (2S,4S)-4-Hydroxy-2,3,4,5-tetrahydrodipicolinate <=> 2,3,4,5-Tetrahydrodipicolinate. 2,3,4,5-Tetrahydrodipicolinate + NAD+ + H2O <=> (2S,4S)-4-Hydroxy-2,3,4,5-tetrahydrodipicolinate + NADH + H+ (R04198, EC 1.17.1.8). Catalysed by 4-hydroxy-tetrahydrodipicolinate reductase: BJAB07104_03743. Alternatively: 2,3,4,5-Tetrahydrodipicolinate + NADP+ + H2O <=> (2S,4S)-4-Hydroxy-2,3,4,5-tetrahydrodipicolinate + NADPH + H+ (R04199, EC 1.17.1.8). Catalysed by 4-hydroxy-tetrahydrodipicolinate reductase: BJAB07104_03743.
Step 5: 2,3,4,5-Tetrahydrodipicolinate <=> LL-2,6-Diaminoheptanedioate. Reaction R07613. No gene is listed for this step.
Step 6: LL-2,6-Diaminoheptanedioate <=> meso-2,6-Diaminoheptanedioate (R02735, EC 5.1.1.7). Catalysed by diaminopimelate epimerase: BJAB07104_02965.
Step 7: meso-2,6-Diaminoheptanedioate <=> L-Lysine. meso-2,6-Diaminoheptanedioate <=> L-Lysine + CO2 (R00451, EC 4.1.1.20). Catalysed by diaminopimelate decarboxylase: BJAB07104_02966.

## Ornithine-ammonia cycle (module M00978, partly present)
Step 1: Ammonia <=> L-Glutamine. ATP + L-Glutamate + Ammonia <=> ADP + Orthophosphate + L-Glutamine (R00253, EC 6.3.1.2). Catalysed by glutamine synthetase: BJAB07104_02707.
Step 2: L-Glutamine <=> Carbamoyl phosphate. 2 ATP + L-Glutamine + HCO3- + H2O <=> 2 ADP + Orthophosphate + L-Glutamate + Carbamoyl phosphate (R00575, EC 6.3.5.5). Catalysed by carbamoyl-phosphate synthase large subunit: BJAB07104_03021; carbamoyl-phosphate synthase small subunit: BJAB07104_03020.
Step 3: Carbamoyl phosphate <=> L-Citrulline. Carbamoyl phosphate + L-Ornithine <=> Orthophosphate + L-Citrulline (R01398, EC 2.1.3.3). Catalysed by ornithine carbamoyltransferase: BJAB07104_01638.
Step 4: L-Citrulline <=> N-(L-Arginino)succinate. ATP + L-Citrulline + L-Aspartate <=> AMP + Diphosphate + N-(L-Arginino)succinate (R01954, EC 6.3.4.5). Catalysed by argininosuccinate synthase: BJAB07104_01291.
Step 5: N-(L-Arginino)succinate <=> L-Arginine. N-(L-Arginino)succinate <=> Fumarate + L-Arginine (R01086, EC 4.3.2.1). Catalysed by argininosuccinate lyase: BJAB07104_00324.
Step 6: L-Arginine <=> CO2 + Ammonia. Reaction R13308. No gene is listed for this step.

## Pantothenate biosynthesis, valine/L-aspartate => pantothenate (module M00119, partly present)
Step 1: L-Valine <=> 3-Methyl-2-oxobutanoic acid. Reaction R01214 (BJAB07104_03244), as in step 5 of module M00019.
Step 2: 3-Methyl-2-oxobutanoic acid <=> 2-Dehydropantoate. 5,10-Methylenetetrahydrofolate + 3-Methyl-2-oxobutanoic acid + H2O <=> Tetrahydrofolate + 2-Dehydropantoate (R01226, EC 2.1.2.11). Catalysed by 3-methyl-2-oxobutanoate hydroxymethyltransferase: BJAB07104_00635.
Step 3: 2-Dehydropantoate <=> (R)-Pantoate. Reaction R02472. No gene is listed for this step.
Step 4: New starting compound: L-Aspartate <=> beta-Alanine. L-Aspartate <=> beta-Alanine + CO2 (R00489, EC 4.1.1.11). Catalysed by aspartate 1-decarboxylase: BJAB07104_00834.
Step 5: (R)-Pantoate + beta-Alanine <=> Pantothenate. ATP + (R)-Pantoate + beta-Alanine <=> AMP + Diphosphate + Pantothenate (R02473, EC 6.3.2.1). Catalysed by pantoate--beta-alanine ligase: BJAB07104_00636.

## C10-C20 isoprenoid biosynthesis, bacteria (module M00364, partly present)
Step 1: Dimethylallyl diphosphate + Isopentenyl diphosphate <=> Geranyl diphosphate. Dimethylallyl diphosphate + Isopentenyl diphosphate <=> Diphosphate + Geranyl diphosphate (R01658, EC 2.5.1.1). Catalysed by farnesyl diphosphate synthase: BJAB07104_03095.
Step 2: Geranyl diphosphate + Isopentenyl diphosphate <=> trans,trans-Farnesyl diphosphate. Geranyl diphosphate + Isopentenyl diphosphate <=> Diphosphate + trans,trans-Farnesyl diphosphate (R02003, EC 2.5.1.10). Catalysed by farnesyl diphosphate synthase: BJAB07104_03095.
Step 3: trans,trans-Farnesyl diphosphate + Isopentenyl diphosphate <=> Geranylgeranyl diphosphate. Reaction R02061. No gene is listed for this step.

## Further reactions
  3-Oxo-OPC8-CoA <=> OPC6-CoA. OPC6-CoA + Acetyl-CoA <=> CoA + 3-Oxo-OPC8-CoA (R07891, EC 2.3.1.16). Catalysed by acetyl-CoA acyltransferase: BJAB07104_00364.
  3-Oxo-OPC6-CoA <=> OPC4-CoA. OPC4-CoA + Acetyl-CoA <=> CoA + 3-Oxo-OPC6-CoA (R07895, EC 2.3.1.16). Catalysed by acetyl-CoA acyltransferase: BJAB07104_00364.
  3-Oxo-OPC4-CoA <=> (+)-7-Isojasmonic acid CoA. (+)-7-Isojasmonic acid CoA + Acetyl-CoA <=> CoA + 3-Oxo-OPC4-CoA (R07899, EC 2.3.1.16). Catalysed by acetyl-CoA acyltransferase: BJAB07104_00364.
  Acetyl-CoA <=> Acetoacetyl-CoA. 2 Acetyl-CoA <=> CoA + Acetoacetyl-CoA (R00238, EC 2.3.1.16, 2.3.1.9). Catalysed by acetyl-CoA C-acetyltransferase: BJAB07104_01984, BJAB07104_02412, BJAB07104_03178, BJAB07104_03188; acetyl-CoA acyltransferase: BJAB07104_00364.
  Chorismate <=> Isochorismate (R01717, EC 5.4.4.2). Catalysed by isochorismate synthase: BJAB07104_02728.
  2-Phosphoglycolate <=> Glycolate. 2-Phosphoglycolate + H2O <=> Glycolate + Orthophosphate (R01334, EC 3.1.3.18). Catalysed by phosphoglycolate phosphatase: BJAB07104_00337, BJAB07104_00457, BJAB07104_00830, BJAB07104_03695.
  Hydrogen peroxide <=> Oxygen. 2 Hydrogen peroxide <=> Oxygen + 2 H2O (R00009, EC 1.11.1.6). Catalysed by catalase: BJAB07104_01519, BJAB07104_01804, BJAB07104_02335.
  Glycine <=> L-Serine. 5,10-Methylenetetrahydrofolate + Glycine + H2O <=> Tetrahydrofolate + L-Serine (R00945, EC 2.1.2.1). Catalysed by glycine hydroxymethyltransferase: BJAB07104_02664.
  Hydroxypyruvate <=> D-Glycerate. D-Glycerate + NAD+ <=> Hydroxypyruvate + NADH + H+ (R01388, EC 1.1.1.81). Catalysed by glyoxylate/hydroxypyruvate/2-ketogluconate reductase: BJAB07104_02606.
  Hydroxypyruvate <=> D-Glycerate. D-Glycerate + NADP+ <=> Hydroxypyruvate + NADPH + H+ (R01392, EC 1.1.1.79, 1.1.1.81). Catalysed by glyoxylate/hydroxypyruvate/2-ketogluconate reductase: BJAB07104_02606.
  Glycine <=> Ammonia. Glycine + Tetrahydrofolate + NAD+ <=> 5,10-Methylenetetrahydrofolate + Ammonia + CO2 + NADH + H+ (R01221, EC 1.4.1.27). Catalysed by dihydrolipoyl dehydrogenase: BJAB07104_02013, BJAB07104_03037, BJAB07104_03273; glycine cleavage system H protein: BJAB07104_02175.
  Demethylmenaquinol <=> Menaquinol. Demethylmenaquinol + S-Adenosyl-L-methionine <=> Menaquinol + S-Adenosyl-L-homocysteine (R09736, EC 2.1.1.163). Catalysed by demethylmenaquinone methyltransferase / 2-methoxy-6-polyprenyl-1,4-benzoquinol methylase: BJAB07104_00408.
  D-Mannose 6-phosphate <=> D-Mannose 1-phosphate (R01818, EC 5.4.2.8). Catalysed by phosphomannomutase: BJAB07104_00106; phosphomannomutase / phosphoglucomutase: BJAB07104_00889.
  Anthraniloyl-CoA <=> 2-Methylquinolin-4-ol. Anthraniloyl-CoA + 2 Malonyl-CoA <=> 2-Methylquinolin-4-ol + 3 CO2 + 3 CoA (R12049, EC 2.3.1.-). Catalysed by acyl carrier protein: BJAB07104_00564, BJAB07104_00565, BJAB07104_00827.
  Indoleglycerol phosphate <=> Indole. Indoleglycerol phosphate <=> Indole + D-Glyceraldehyde 3-phosphate (R02340, EC 4.2.1.20). Catalysed by tryptophan synthase alpha chain: BJAB07104_03205; tryptophan synthase beta chain: BJAB07104_02023, BJAB07104_03211.
  L-Methionine <=> S-Adenosyl-L-methionine. Orthophosphate + Diphosphate + S-Adenosyl-L-methionine <=> ATP + L-Methionine + H2O (R00177, EC 2.5.1.6). Catalysed by S-adenosylmethionine synthetase: BJAB07104_02188.
  2-[(2-Aminoethylcarbamoyl)methyl]-2-hydroxybutanedioate <=> 2-[(L-Alanin-3-ylcarbamoyl)methyl]-3-(2-aminoethylcarbamoyl)-2-hydroxypropanoate. ATP + 2-[(2-Aminoethylcarbamoyl)methyl]-2-hydroxybutanedioate + L-2,3-Diaminopropanoate <=> AMP + Diphosphate + 2-[(L-Alanin-3-ylcarbamoyl)methyl]-3-(2-aminoethylcarbamoyl)-2-hydroxypropanoate (R12311, EC 6.3.2.55). Catalysed by 2-[(L-alanin-3-ylcarbamoyl)methyl]-3-(2-aminoethylcarbamoyl)-2-hydroxypropanoate/diaminobutyryl-citryl-ethanolamine synthase: BJAB07104_02077.
  2-[(L-Alanin-3-ylcarbamoyl)methyl]-3-(2-aminoethylcarbamoyl)-2-hydroxypropanoate <=> Staphyloferrin B. ATP + 2-[(L-Alanin-3-ylcarbamoyl)methyl]-3-(2-aminoethylcarbamoyl)-2-hydroxypropanoate + 2-Oxoglutarate <=> AMP + Diphosphate + Staphyloferrin B (R12312, EC 6.3.2.56). Catalysed by staphyloferrin B/achromobactin synthase: BJAB07104_02076.
  L-Arogenate <=> L-Phenylalanine. L-Arogenate <=> L-Phenylalanine + H2O + CO2 (R00691, EC 4.2.1.51). Catalysed by chorismate mutase / prephenate dehydratase: BJAB07104_02632.
  3-Dehydroshikimate <=> 3,4-Dihydroxybenzoate. 3-Dehydroshikimate <=> 3,4-Dihydroxybenzoate + H2O (R01627, EC 4.2.1.118). Catalysed by 3-dehydroshikimate dehydratase: BJAB07104_01746.
  Cadaverine => N-Hydroxycadaverine. Cadaverine + FADH2 + Oxygen <=> N-Hydroxycadaverine + FAD + H2O (R13598, EC 1.14.13.-). Catalysed by putrescine/cadaverine/1,3-diaminopropane N-hydroxylase: BJAB07104_02079, BJAB07104_02738.
  L-Glutamate + L-Cysteine => gamma-L-Glutamyl-L-cysteine. ATP + L-Glutamate + L-Cysteine <=> ADP + Orthophosphate + gamma-L-Glutamyl-L-cysteine (R00894, EC 6.3.2.2). Catalysed by glutamate---cysteine ligase: BJAB07104_03664.
  trans,trans-Farnesyl diphosphate <=> di-trans,poly-cis-Undecaprenyl diphosphate. trans,trans-Farnesyl diphosphate + 8 Isopentenyl diphosphate <=> di-trans,poly-cis-Undecaprenyl diphosphate + 8 Diphosphate (R06447, EC 2.5.1.31). Catalysed by undecaprenyl diphosphate synthase: BJAB07104_01646.
  trans,trans-Farnesyl diphosphate <=> all-trans-Octaprenyl diphosphate. trans,trans-Farnesyl diphosphate + 5 Isopentenyl diphosphate <=> all-trans-Octaprenyl diphosphate + 5 Diphosphate (R09248, EC 2.5.1.90). Catalysed by octaprenyl-diphosphate synthase: BJAB07104_03067.
  Acyl-carrier protein + Malonyl-CoA <=> Malonyl-[acyl-carrier protein]. Malonyl-CoA + Acyl-carrier protein <=> CoA + Malonyl-[acyl-carrier protein] (R01626, EC 2.3.1.39). Catalysed by [acyl-carrier-protein] S-malonyltransferase: BJAB07104_00825.
  Acetyl-CoA <=> Malonyl-CoA. ATP + Acetyl-CoA + HCO3- <=> ADP + Orthophosphate + Malonyl-CoA (R00742, EC 6.4.1.2). Catalysed by acetyl-CoA carboxylase, biotin carboxylase subunit: BJAB07104_01604; acetyl-CoA carboxylase carboxyl transferase subunit alpha: BJAB07104_00659; acetyl-CoA carboxylase carboxyl transferase subunit beta: BJAB07104_03204; acetyl-CoA carboxylase biotin carboxyl carrier protein: BJAB07104_01605; acetyl-CoA/propionyl-CoA/long-chain acyl-CoA carboxylase, biotin carboxylase, biotin carboxyl carrier protein: BJAB07104_01437.
  Acetaldehyde <=> Acetate. Acetaldehyde + NAD+ + H2O <=> Acetate + NADH + H+ (R00710, EC 1.2.1.3). Catalysed by aldehyde dehydrogenase (NAD+): BJAB07104_02767.
  Propanoyl-CoA + Acetyl-CoA <=> 2-Methylacetoacetyl-CoA. Propanoyl-CoA + Acetyl-CoA <=> CoA + 2-Methylacetoacetyl-CoA (R00927, EC 2.3.1.16). Catalysed by acetyl-CoA acyltransferase: BJAB07104_00364.
  Acetaldehyde <=> Acetate. Acetaldehyde + NADP+ + H2O <=> Acetate + NADPH + H+ (R00711, EC 1.2.1.-). Catalysed by aldehyde dehydrogenase: BJAB07104_02458.
  Malonyl-CoA <=> Dodecanoyl-[acyl-carrier protein]. Malonyl-CoA + Acetyl-CoA <=> Dodecanoyl-[acyl-carrier protein] (R11671). Catalysed by 3-oxoacyl-[acyl-carrier protein] reductase: BJAB07104_00578, BJAB07104_00826, BJAB07104_01769, BJAB07104_02311, BJAB07104_02411; enoyl-[acyl-carrier protein] reductase I: BJAB07104_00588; [acyl-carrier-protein] S-malonyltransferase: BJAB07104_00825.
  L-Aspartate <=> Oxaloacetate. L-Aspartate + 2-Oxoglutarate <=> Oxaloacetate + L-Glutamate (R00355, EC 2.6.1.1). Catalysed by aspartate aminotransferase: BJAB07104_02875.
  Pyruvate <=> Phosphoenolpyruvate. ATP + Pyruvate + H2O <=> AMP + Phosphoenolpyruvate + Orthophosphate (R00199, EC 2.7.9.2). Catalysed by pyruvate, water dikinase: BJAB07104_02524.
  Pyruvate <=> Acetyl-CoA. Pyruvate + CoA + NAD+ <=> Acetyl-CoA + CO2 + NADH + H+ (R00209, EC 1.2.1.104). Catalysed by pyruvate dehydrogenase E1 component: BJAB07104_03621; dihydrolipoyl dehydrogenase: BJAB07104_02013, BJAB07104_03037, BJAB07104_03273; pyruvate dehydrogenase E2 component (dihydrolipoyllysine-residue acetyltransferase): BJAB07104_02014, BJAB07104_03620.
  Oxaloacetate <=> Phosphoenolpyruvate. GTP + Oxaloacetate <=> GDP + Phosphoenolpyruvate + CO2 (R00431, EC 4.1.1.32). Catalysed by phosphoenolpyruvate carboxykinase (GTP): BJAB07104_03004.
  Oxaloacetate <=> Phosphoenolpyruvate. ITP + Oxaloacetate <=> IDP + Phosphoenolpyruvate + CO2 (R00726, EC 4.1.1.32). Catalysed by phosphoenolpyruvate carboxykinase (GTP): BJAB07104_03004.
  Sinapyl alcohol <=> Syringyl lignin (R03919, EC 1.11.1.21). Catalysed by catalase-peroxidase: BJAB07104_00463.
  Dopamine <=> 3,4-Dihydroxyphenylacetaldehyde. Dopamine + H2O + Oxygen <=> 3,4-Dihydroxyphenylacetaldehyde + Ammonia + Hydrogen peroxide (R04300, EC 1.4.3.21). Catalysed by primary-amine oxidase: BJAB07104_01773.
  L-Tyrosine <=> 3-(4-Hydroxyphenyl)pyruvate. L-Tyrosine + 2-Oxoglutarate <=> 3-(4-Hydroxyphenyl)pyruvate + L-Glutamate (R00734, EC 2.6.1.1, 2.6.1.57, 2.6.1.9). Catalysed by aspartate aminotransferase: BJAB07104_02875; histidinol-phosphate aminotransferase: BJAB07104_00682; aromatic-amino-acid transaminase: BJAB07104_00112.
  Coniferyl alcohol <=> Guaiacyl lignin (R02596, EC 1.11.1.21). Catalysed by catalase-peroxidase: BJAB07104_00463.
  4-Coumaryl alcohol <=> p-Hydroxyphenyl lignin (R04007, EC 1.11.1.21). Catalysed by catalase-peroxidase: BJAB07104_00463.
  Dimethylallyl diphosphate <=> tRNA containing 6-isopentenyladenosine. Dimethylallyl diphosphate + tRNA adenine <=> Diphosphate + tRNA containing 6-isopentenyladenosine (R01122, EC 2.5.1.75). Catalysed by tRNA dimethylallyltransferase: BJAB07104_02470.
  Dimethylallyl diphosphate <=> 1-Hydroxy-2-methyl-2-butenyl 4-diphosphate. Dimethylallyl diphosphate + 2 Oxidized ferredoxin + H2O <=> 1-Hydroxy-2-methyl-2-butenyl 4-diphosphate + 2 Reduced ferredoxin + 2 H+ (R08210, EC 1.17.7.4). Catalysed by 4-hydroxy-3-methylbut-2-en-1-yl diphosphate reductase: BJAB07104_03460.
  Menaquinone <=> Menaquinol. Menaquinone + H+ + NADH <=> Menaquinol + NAD+ (R02964, EC 1.6.5.2). Catalysed by NAD(P)H dehydrogenase (quinone): BJAB07104_03106; NAD(P)H dehydrogenase (quinone): BJAB07104_00847, BJAB07104_03057, BJAB07104_03320.
  Isochorismate <=> (2S,3S)-2,3-Dihydro-2,3-dihydroxybenzoate. Isochorismate + H2O <=> (2S,3S)-2,3-Dihydro-2,3-dihydroxybenzoate + Pyruvate (R03037, EC 3.3.2.1). Catalysed by bifunctional isochorismate lyase / aryl carrier protein: BJAB07104_01958, BJAB07104_02735.
  (2S,3S)-2,3-Dihydro-2,3-dihydroxybenzoate <=> 2,3-Dihydroxybenzoate. (2S,3S)-2,3-Dihydro-2,3-dihydroxybenzoate + NAD+ <=> 2,3-Dihydroxybenzoate + NADH + H+ (R01505, EC 1.3.1.28). Catalysed by 2,3-dihydro-2,3-dihydroxybenzoate dehydrogenase: BJAB07104_01959.
  2,3-Dihydroxybenzoate <=> Enterochelin. 6 ATP + 3 2,3-Dihydroxybenzoate + 3 L-Serine <=> Enterochelin + 6 AMP + 6 Diphosphate (R07644, EC 6.3.2.14). Catalysed by bifunctional isochorismate lyase / aryl carrier protein: BJAB07104_01958, BJAB07104_02735; enterobactin synthetase component D / holo-[acyl-carrier protein] synthase: BJAB07104_02729; 2,3-dihydroxybenzoate---[aryl-carrier protein] ligase: BJAB07104_02736.
  Phylloquinol <=> Phylloquinone. Phylloquinone + NADH + H+ <=> Phylloquinol + NAD+ (R03816, EC 1.6.5.2). Catalysed by NAD(P)H dehydrogenase (quinone): BJAB07104_03106; NAD(P)H dehydrogenase (quinone): BJAB07104_00847, BJAB07104_03057, BJAB07104_03320.
  Diacetyl <=> (S)-Acetoin. Diacetyl + NADH + H+ <=> (S)-Acetoin + NAD+ (R09078, EC 1.1.1.304). Catalysed by meso-butanediol dehydrogenase / (S,S)-butanediol dehydrogenase / diacetyl reductase: BJAB07104_02012.
  L-Valine <=> 3-Methyl-2-oxobutanoic acid. L-Valine + Pyruvate <=> 3-Methyl-2-oxobutanoic acid + L-Alanine (R01215, EC 2.6.1.66). Catalysed by alanine-synthesizing transaminase: BJAB07104_02252.
  L-Histidine <=> Histamine. L-Histidine <=> Histamine + CO2 (R01167, EC 4.1.1.22). Catalysed by histidine decarboxylase: BJAB07104_02734.
  2-Oxoglutarate <=> Succinyl-CoA. 2-Oxoglutarate + CoA + NAD+ <=> Succinyl-CoA + CO2 + NADH + H+ (R08549, EC 1.2.1.105). Catalysed by 2-oxoglutarate dehydrogenase E1 component: BJAB07104_03039; dihydrolipoyl dehydrogenase: BJAB07104_02013, BJAB07104_03037, BJAB07104_03273; 2-oxoglutarate dehydrogenase E2 component (dihydrolipoamide succinyltransferase): BJAB07104_03038.
  L-Glutamate <=> 2-Oxoglutarate. 2 L-Glutamate + NADP+ <=> L-Glutamine + 2-Oxoglutarate + NADPH + H+ (R00114, EC 1.4.1.13). Catalysed by glutamate synthase (NADPH) large chain: BJAB07104_03477; glutamate synthase (NADPH) small chain: BJAB07104_03476.
  L-Glutamate <=> L-Glutamyl 5-phosphate. ATP + L-Glutamate <=> ADP + L-Glutamyl 5-phosphate (R00239, EC 2.7.2.11). Catalysed by glutamate 5-kinase: BJAB07104_02864.
  L-Glutamate <=> N-Acetyl-L-glutamate. Acetyl-CoA + L-Glutamate <=> CoA + N-Acetyl-L-glutamate (R00259, EC 2.3.1.1). Catalysed by glutamate N-acetyltransferase / amino-acid N-acetyltransferase: BJAB07104_00707; amino-acid N-acetyltransferase: BJAB07104_00067.
  N-Acetyl-L-glutamate <=> N-Acetyl-L-glutamate 5-phosphate. ATP + N-Acetyl-L-glutamate <=> ADP + N-Acetyl-L-glutamate 5-phosphate (R02649, EC 2.7.2.8). Catalysed by acetylglutamate kinase: BJAB07104_00890.
  L-Glutamate + L-Aspartate 4-semialdehyde <=> 2-Oxoglutarate + L-2,4-Diaminobutanoate (R06977, EC 2.6.1.76). Catalysed by diaminobutyrate-2-oxoglutarate transaminase: BJAB07104_02818.
  Links L-2,4-Diaminobutanoate and 1,3-Diaminopropane. L-2,4-Diaminobutanoate <=> 1,3-Diaminopropane + CO2 (R07650, EC 4.1.1.86). Catalysed by L-2,4-diaminobutyrate decarboxylase: BJAB07104_02817.
  Uroporphyrinogen I <=> Coproporphyrinogen I. Uroporphyrinogen I <=> Coproporphyrinogen I + 4 CO2 (R04972, EC 4.1.1.37). Catalysed by uroporphyrinogen decarboxylase: BJAB07104_02726.
  Heme <=> Heme O. Heme + H2O + trans,trans-Farnesyl diphosphate <=> Heme O + Diphosphate (R07411, EC 2.5.1.141). Catalysed by heme o synthase: BJAB07104_02530.
  3-Phospho-D-glycerate <=> 3-Phospho-D-glyceroyl phosphate. ATP + 3-Phospho-D-glycerate <=> ADP + 3-Phospho-D-glyceroyl phosphate (R01512, EC 2.7.2.3). Catalysed by phosphoglycerate kinase: BJAB07104_02163.
  3-Phospho-D-glycerate <=> 3-Phosphonooxypyruvate. 3-Phospho-D-glycerate + NAD+ <=> 3-Phosphonooxypyruvate + NADH + H+ (R01513, EC 1.1.1.95). Catalysed by D-3-phosphoglycerate dehydrogenase / 2-oxoglutarate reductase: BJAB07104_01844, BJAB07104_03441.
  L-Serine <=> Pyruvate. L-Serine <=> Pyruvate + Ammonia (R00220, EC 4.3.1.17, 4.3.1.19). Catalysed by L-serine dehydratase: BJAB07104_01498; threonine dehydratase: BJAB07104_01712, BJAB07104_03126.
  L-Serine <=> O-Phospho-L-serine. O-Phospho-L-serine + H2O <=> L-Serine + Orthophosphate (R00582, EC 3.1.3.3). Catalysed by phosphoserine phosphatase: BJAB07104_03684; phosphoserine / homoserine phosphotransferase: BJAB07104_03108.
  O-Phospho-L-serine <=> 3-Phosphonooxypyruvate. O-Phospho-L-serine + 2-Oxoglutarate <=> 3-Phosphonooxypyruvate + L-Glutamate (R04173, EC 2.6.1.52). Catalysed by phosphoserine aminotransferase: BJAB07104_02950.
  L-Cystathionine <=> L-Homocysteine. L-Cystathionine + H2O <=> L-Homocysteine + Ammonia + Pyruvate (R01286, EC 4.4.1.13). Catalysed by cysteine-S-conjugate beta-lyase: BJAB07104_03369.
  L-Homocysteine <=> L-Methionine. 5-Methyltetrahydrofolate + L-Homocysteine <=> Tetrahydrofolate + L-Methionine (R00946, EC 2.1.1.13). Catalysed by 5-methyltetrahydrofolate--homocysteine methyltransferase: BJAB07104_01068.
  2-(2'-Methylthio)ethylmalic acid <=> 3-(2'-Methylthio)ethylmalic acid (R08620, EC 4.2.1.170). Catalysed by 3-isopropylmalate/(R)-2-methylmalate dehydratase large subunit: BJAB07104_00471.
  2-Oxo-5-methylthiopentanoic acid <=> Homomethionine. 2-Oxo-5-methylthiopentanoic acid + L-Amino acid <=> Homomethionine + 2-Oxo acid (R08622, EC 2.6.1.-). Catalysed by branched-chain amino acid aminotransferase: BJAB07104_03244.
  L-Homocysteine <=> L-Methionine. 5-Methyltetrahydropteroyltri-L-glutamate + L-Homocysteine <=> Tetrahydropteroyltri-L-glutamate + L-Methionine (R04405, EC 2.1.1.14). Catalysed by 5-methyltetrahydropteroyltriglutamate--homocysteine methyltransferase: BJAB07104_00728.
  D-Glycerate <=> 2-Phospho-D-glycerate. D-Glycerate + ATP <=> 2-Phospho-D-glycerate + ADP (R08572, EC 2.7.1.165). Catalysed by glycerate 2-kinase: BJAB07104_02978.
  2-Phospho-D-glycerate <=> Phosphoenolpyruvate. 2-Phospho-D-glycerate <=> Phosphoenolpyruvate + H2O (R00658, EC 4.2.1.11). Catalysed by enolase 1/2/3: BJAB07104_01732.
  2-Phospho-D-glycerate <=> 3-Phospho-D-glycerate (R01518, EC 5.4.2.12). Catalysed by 2,3-bisphosphoglycerate-independent phosphoglycerate mutase: BJAB07104_00298.
  Ammonia <=> L-Glutamine. L-Glutamine + H2O <=> L-Glutamate + Ammonia (R00256, EC 3.5.1.2, 6.3.5.5). Catalysed by glutaminase: BJAB07104_01058; carbamoyl-phosphate synthase large subunit: BJAB07104_03021; carbamoyl-phosphate synthase small subunit: BJAB07104_03020.
  L-Proline <=> (S)-1-Pyrroline-5-carboxylate. L-Proline + NAD+ <=> (S)-1-Pyrroline-5-carboxylate + NADH + H+ (R01248, EC 1.5.1.2). Catalysed by pyrroline-5-carboxylate reductase: BJAB07104_00661, BJAB07104_01381.
  L-Proline <=> (S)-1-Pyrroline-5-carboxylate. L-Proline + NADP+ <=> (S)-1-Pyrroline-5-carboxylate + NADPH + H+ (R01251, EC 1.5.1.2). Catalysed by pyrroline-5-carboxylate reductase: BJAB07104_00661, BJAB07104_01381.
  L-Proline <=> (S)-1-Pyrroline-5-carboxylate. L-Proline + Quinone <=> (S)-1-Pyrroline-5-carboxylate + Hydroquinone (R01253, EC 1.5.5.2). Catalysed by RHH-type transcriptional regulator, proline utilization regulon repressor / proline dehydrogenase / delta 1-pyrroline-5-carboxylate dehydrogenase: BJAB07104_02179.
  ATP + Glycerol <=> ADP + sn-Glycerol 3-phosphate (R00847, EC 2.7.1.30). Catalysed by glycerol kinase: BJAB07104_03006.
  Links D-Glyceraldehyde and D-Glycerate. D-Glyceraldehyde + NAD+ + H2O <=> D-Glycerate + NADH + H+ (R01752, EC 1.2.1.3). Catalysed by aldehyde dehydrogenase (NAD+): BJAB07104_02767.
  Links Triacylglycerol and 1,2-Diacyl-sn-glycerol. Triacylglycerol + H2O <=> 1,2-Diacyl-sn-glycerol + Fatty acid (R02250, EC 3.1.1.3). Catalysed by triacylglycerol lipase: BJAB07104_03448.
  CDP-diacylglycerol <=> Phosphatidylserine. CDP-diacylglycerol + L-Serine <=> CMP + Phosphatidylserine (R01800, EC 2.7.8.8). Catalysed by CDP-diacylglycerol---serine O-phosphatidyltransferase: BJAB07104_03305.
  Phosphatidylserine <=> Phosphatidylethanolamine. Phosphatidylserine <=> Phosphatidylethanolamine + CO2 (R02055, EC 4.1.1.65). Catalysed by phosphatidylserine decarboxylase: BJAB07104_03678.
  Phosphatidate <=> CDP-diacylglycerol. CTP + Phosphatidate <=> Diphosphate + CDP-diacylglycerol (R01799, EC 2.7.7.41). Catalysed by phosphatidate cytidylyltransferase: BJAB07104_01647.
  1,2-Diacyl-sn-glycerol <=> Phosphatidate. ATP + 1,2-Diacyl-sn-glycerol <=> ADP + Phosphatidate (R02240, EC 2.7.1.107). Catalysed by diacylglycerol kinase (ATP): BJAB07104_02998.
  Links Triacylglycerol and 1,2-Diacyl-sn-glycerol. Triacylglycerol + CoA <=> 1,2-Diacyl-sn-glycerol + Acyl-CoA (R02251, EC 2.3.1.20). Catalysed by wax synthase / diacylglycerol O-acyltransferase: BJAB07104_03110.
  ADP <=> ATP. ATP + NDP <=> ADP + Nucleoside triphosphate (R00331, EC 2.7.4.6). Catalysed by nucleoside-diphosphate kinase: BJAB07104_00553.
